(S)-lactate fermentation to propanoate, acetate and hydrogen in Roseicyclus elongatus
Subsystem of Roseibacterium-elongatum (paromita98/RECONSTRUCTION-OF-GENOME-SCALE-METABOLIC-MODEL), a genome-scale metabolic model of Roseicyclus elongatus. It holds 16 reactions and 12 genes.

1. acetyl-CoA:phosphate acetyltransferase (rxn00173_c0), EC 2.3.1.8
   Phosphate + Acetyl-CoA ⇌ CoA + Acetylphosphate  (cytosol)

2. ATP:acetate phosphotransferase (rxn00225_c0), EC 2.7.2.15, 2.7.2.1
   ATP + Acetate ⇌ ADP + Acetylphosphate  (cytosol)

3. (S)-malate:NAD+ oxidoreductase (rxn00248_c0), EC 1.1.1.37
   NAD + L-Malate ⇌ H+ + NADH + Oxaloacetate  (cytosol)
   Genes: NZ_CP004372_1_1667996_1668865

4. (S)-Lactate:NAD+ oxidoreductase (rxn00499_c0), EC 1.1.1.27
   NAD + L-Lactate ⇌ H+ + Pyruvate + NADH  (cytosol)
   Genes: NZ_CP004372_1_193946_193083

5. Pyruvate:carbon-dioxide ligase (ADP-forming) (rxn00250_c0), EC 6.4.1.1
   Pyruvate + ATP + H2CO3 → Phosphate + H+ + ADP + Oxaloacetate  (cytosol)
   Genes: NZ_CP004372_1_3317902_3321339

6. (R)-Methylmalonyl-CoA CoA-carbonylmutase (rxn00602_c0), EC 5.4.99.2
   L-methylmalonyl-CoA ⇌ Succinyl-CoA  (cytosol)
   Genes: NZ_CP004372_1_265444_263324

7. (S)-malate hydro-lyase (fumarate-forming) (rxn00799_c0), EC 4.2.1.2
   L-Malate ⇌ H2O + Fumarate  (cytosol)
   Genes: NZ_CP004372_1_2637784_2636411

8. fumarate reductase (rxn08527_c0), EC 1.3.5.1
   Fumarate + Menaquinol 8 → Succinate + Menaquinone 8  (cytosol)
   Genes: NZ_CP004372_1_1661608_1660919

9. fumarate reductase complex (i.e. FRD, involved in anaerobic respiration, repressed in aerobic respiration) (rxn09272_c0), EC 1.3.5.1
   Succinate + Ubiquinone-8 → Fumarate + Ubiquinol-8  (cytosol)
   Genes: NZ_CP004372_1_1661608_1660919 or NZ_CP004372_1_1663525_1661729

10. fumarate reductase (rxn08528_c0), EC 1.3.5.1
   Fumarate + 2-Demethylmenaquinol 8 → Succinate + 2-Demethylmenaquinone 8  (cytosol)
   Genes: NZ_CP004372_1_1661608_1660919

11. Succinic dehydrogenase (rxn09417_c0), EC 1.3.5.1
   Succinate + Ubiquinone-6 → Fumarate + Ubiquinol-6  (cytosol)
   Genes: NZ_CP004372_1_1661608_1660919 or NZ_CP004372_1_1663525_1661729

12. succinate dehydrogenase (menaquinol 7:0 proton) (rxn13706_c0), EC 1.3.5.1
   Fumarate [cytosol] + mql7 [extracellular space] ⇌ Succinate [cytosol] + Menaquinone 7 [extracellular space]
   Genes: NZ_CP004372_1_1661608_1660919

13. succinate dehydrogenase (methylmenaquinol 7: 0proton) (rxn13707_c0), EC 1.3.5.1
   Fumarate [cytosol] + methymenaquinol 7 [extracellular space] → Succinate [cytosol] + methylmenaquinone 7 [extracellular space]
   Genes: NZ_CP004372_1_1661608_1660919

14. Methylmalonyl-CoA epimerase (rxn01996_c0), EC 5.1.99.1
   L-methylmalonyl-CoA ⇌ D-methylmalonyl-CoA  (cytosol)
   Genes: NZ_CP004372_1_72079_71678

15. 3-Mercaptolactate:NAD+ oxidoreductase (rxn02228_c0), EC 1.1.1.27
   NAD + 3-Mercaptolactate ⇌ H+ + NADH + Mercaptopyruvate  (cytosol)
   Genes: NZ_CP004372_1_193946_193083

16. methylmalonyl-CoA carboxy-lyase (rxn15539_c0), EC 4.1.1.9
   H+ + L-methylmalonyl-CoA → CO2 + Propionyl-CoA  (cytosol)
   Genes: NZ_CP004372_1_184036_182570 or NZ_CP004372_1_2315395_2316645 or NZ_CP004372_1_273544_272018 or NZ_CP004372_1_2865017_2863818

Genes: NZ_CP004372_1_1667996_1668865, NZ_CP004372_1_3317902_3321339, NZ_CP004372_1_193946_193083, NZ_CP004372_1_265444_263324, NZ_CP004372_1_2637784_2636411, NZ_CP004372_1_72079_71678, NZ_CP004372_1_1661608_1660919, NZ_CP004372_1_1663525_1661729, NZ_CP004372_1_184036_182570, NZ_CP004372_1_2315395_2316645, NZ_CP004372_1_273544_272018, NZ_CP004372_1_2865017_2863818